2872_or_mb1_mdr_rdr_dp_mb2_lib_bz_fix (JorgeAEP/JorgeEspejel_MasterThesis): Murein Biosynthesis
Organism: an organism or community that the file does not name
10 reactions and 9 genes.
The model file names no subsystems; reactions are grouped by the subsystem or pathway that their identifiers have in BiGG, VMH, KEGG or MetaCyc, so a group may be only a fragment of its pathway.

- H2O + Two linked disacharide pentapeptide and tripeptide murein units (uncrosslinked, middle of chain) => D-Alanine + Two linked disacharide tetrapeptide and tripeptide murein units (uncrosslinked, middle of chain) in the periplasm. Murein D,D-carboxypeptidase (murein5p3p) (periplasm) (EC 3.4.16.4), encoded by JOKHFD_00419 or JOKHFD_02017.
- 2 Undecaprenyl-diphospho-N-acetylmuramoyl-(N-acetylglucosamine)-L-ala-D-glu-meso-2,6-diaminopimeloyl-D-ala-D-ala [cytosol] => 2 H+ [cytosol] + Two linked disacharide pentapeptide murein units (uncrosslinked, middle of chain) [periplasm] + 2 Undecaprenyl diphosphate [cytosol]. Murein polymerizing transglycosylase, encoded by JOKHFD_00058 or JOKHFD_01742 or JOKHFD_01748 or JOKHFD_02118 or JOKHFD_02119 or (JOKHFD_00058 and JOKHFD_01748).
- Two linked disacharide pentapeptide murein units (uncrosslinked, middle of chain) => D-Alanine + Two disacharide linked murein units, pentapeptide crosslinked tetrapeptide (A2pm->D-ala) (middle of chain) in the periplasm. Murein crosslinking transpeptidase 1A:(A2pm->D-ala) (periplasm), encoded by JOKHFD_01802 or JOKHFD_02118 or JOKHFD_03205.
- H2O + Two disacharide linked murein units, pentapeptide crosslinked tetrapeptide (A2pm->D-ala) (middle of chain) => D-Alanine + Two disacharide linked murein units, tetrapeptide corsslinked tetrapeptide (A2pm->D-ala) (middle of chain) in the periplasm. Murein D,D-carboxypeptidase (murein5px4p) (periplasm) (EC 3.4.16.4), encoded by JOKHFD_00419 or JOKHFD_02017.
- Two linked disacharide pentapeptide murein units (uncrosslinked, middle of chain) => D-Alanyl-D-alanine + Two disacharide linked murein units, pentapeptide corsslinked tripeptide (A2pm->A2pm) (middle of chain) in the periplasm. Murein crosslinking transpeptidase 1B:(A2pm->A2pm) (periplasm), encoded by JOKHFD_02118 or JOKHFD_03205.
- H2O + Two linked disacharide pentapeptide murein units (uncrosslinked, middle of chain) => D-Alanine + Two linked disacharide pentapeptide and tetrapeptide murein units (uncrosslinked, middle of chain) in the periplasm. Murein D,D-carboxypeptidase (murein5p5p) (periplasm) (EC 3.4.16.4), encoded by JOKHFD_00419 or JOKHFD_02017.
- H2O + Two linked disacharide pentapeptide and tetrapeptide murein units (uncrosslinked, middle of chain) => D-Alanine + Two linked disacharide tetrapeptide murein units (uncrosslinked, middle of chain) in the periplasm. Murein D,D-carboxypeptidase (murein5p4p) (periplasm) (EC 3.4.16.4), encoded by JOKHFD_00419 or JOKHFD_02017.
- Two linked disacharide pentapeptide murein units (uncrosslinked, middle of chain) [periplasm] + Undecaprenyl-diphospho-N-acetylmuramoyl-(N-acetylglucosamine)-L-ala-D-glu-meso-2,6-diaminopimeloyl-D-ala-D-ala [cytosol] => H+ [cytosol] + Three linked disacharide pentapeptide murein units (uncrosslinked, middle of chain) [periplasm] + Undecaprenyl diphosphate [cytosol]. Murein polymerizing transglycosylase 2 (three linked units), encoded by JOKHFD_00058 or JOKHFD_01748 or JOKHFD_02118 or (JOKHFD_00058 and JOKHFD_01748).
- Three linked disacharide pentapeptide murein units (uncrosslinked, middle of chain) => 2 D-Alanine + Three disacharide linked murein units (pentapeptide crosslinked tetrapeptide (A2pm->D-ala) tetrapeptide corsslinked tetrapeptide (A2pm->D-ala)) (middle of chain) in the periplasm. Murein crosslinking transpeptidase 1A:(A2pm->D-ala) (periplasm), encoded by JOKHFD_02118 or JOKHFD_03205.
- H2O + Three disacharide linked murein units (pentapeptide crosslinked tetrapeptide (A2pm->D-ala) tetrapeptide corsslinked tetrapeptide (A2pm->D-ala)) (middle of chain) => D-Alanine + Three disacharide linked murein units (tetrapeptide crosslinked tetrapeptide (A2pm->D-ala) & tetrapeptide corsslinked tetrapeptide (A2pm->D-ala)) (middle of chain) in the periplasm. Murein D,D-carboxypeptidase (murein5px4px4p) (periplasm) (EC 3.4.16.4), encoded by JOKHFD_00419 or JOKHFD_02017.